NP_bin_48_pep (JianfengLiu1/Biohydrogen_GEMs_iMeta): Glycolysis / Gluconeogenesis
Organism: an organism or community that the file does not name
20 reactions and 18 genes.
The model file names no subsystems; reactions are grouped by the subsystem or pathway that their identifiers have in BiGG, VMH, KEGG or MetaCyc, so a group may be only a fragment of its pathway.

1. Enolase, EC 4.2.1.11
   D-Glycerate 2-phosphate <=> H2O + Phosphoenolpyruvate  (cytosol)
   Genes: NP_bin_48_GM000544
   Rhea 10164, 10165; KEGG R00658; MetaNetX MNXR97932

2. Pyruvate kinase, EC 2.7.1.40
   ADP + H+ + Phosphoenolpyruvate => ATP + Pyruvate  (cytosol)
   Genes: NP_bin_48_GM000889
   Rhea 18157, 18158; KEGG R00200; MetaNetX MNXR103371

3. Pyruvate dehydrogenase, EC 1.2.1.51, 1.2.4.1, 1.8.1.4, 2.3.1.12
   CoA + NAD+ + Pyruvate => Acetyl-CoA + CO2 + NADH  (cytosol)
   Genes: NP_bin_48_GM000633
   Rhea 28042, 28043; KEGG R00209; MetaNetX MNXR102425

4. Pyruvate-ferredoxin oxidoreductase, EC 1.2.7.1, 1.2.7.11
   CoA + 2 Oxidized ferredoxin + Pyruvate => Acetyl-CoA + CO2 + 2 Reduced ferredoxin + H+  (cytosol)
   Genes: NP_bin_48_GM000208
   KEGG R01196; MetaNetX MNXR103066

5. Aldose 1-epimerase (glucose)
   D-Glucose (glc__bD_c) <=> D-Glucose (glc__D_c)  (cytosol)
   Genes: NP_bin_48_GM000393
   MetaNetX MNXR138465

6. GalMr_2
   Alpha D-glucose <=> D-Glucose  (cytosol)
   Genes: NP_bin_48_GM000140

7. Glycine-cleavage complex, EC 1.8.1.4
   Dihydrolipolprotein H2S2X + NAD+ => H+ + Lipoylprotein S2X + NADH  (cytosol)
   Genes: NP_bin_48_GM000633 or (NP_bin_48_GM000148 and NP_bin_48_GM000149)
   KEGG R03815; MetaNetX MNXR100069

8. Glucose-1-phosphate adenylyltransferase, EC 2.7.7.27
   ATP + D-Glucose 1-phosphate + H+ => ADPglucose + Diphosphate  (cytosol)
   Genes: NP_bin_48_GM001228 or NP_bin_48_GM001229
   Rhea 12120, 12121; KEGG R00948; MetaNetX MNXR100243

9. Glucokinase
   ATP + D-Glucose => ADP + Beta D glucose 6 phosphate + H+  (cytosol)
   MetaNetX MNXR138482

10. Phosphoglucomutase, EC 5.4.2.2, 5.4.2.5
   D-Glucose 1-phosphate <=> Alpha-D-glucose 6 phosphate  (cytosol)
   Genes: NP_bin_48_GM001247
   Rhea 23536, 23537; KEGG R00959; MetaNetX MNXR102528

11. Glucose-6-phosphateisomerase,glycosome
   Alpha-D-glucose 6 phosphate <=> D-Fructose 6-phosphate  (cytosol)

12. Phosphofructokinase, EC 2.7.1.11
   ATP + D-Fructose 6-phosphate => ADP + D-Fructose 1,6-bisphosphate + H+  (cytosol)
   Genes: NP_bin_48_GM000888 or NP_bin_48_GM001207
   Rhea 16109, 16110; MetaNetX MNXR102507

13. Fructose-bisphosphate aldolase, EC 4.1.2.13
   D-Fructose 1,6-bisphosphate <=> Dihydroxyacetone phosphate + Glyceraldehyde 3-phosphate  (cytosol)
   Genes: NP_bin_48_GM000023 or NP_bin_48_GM000600
   Rhea 14729, 14730; KEGG R01068; MetaNetX MNXR99459

14. Glyceraldehyde-3-phosphate dehydrogenase, EC 1.2.1.12, 1.2.1.59
   Glyceraldehyde 3-phosphate + NAD+ + Phosphate <=> 3-Phospho-D-glyceroyl phosphate + H+ + NADH  (cytosol)
   Genes: NP_bin_48_GM000330
   Rhea 10300, 10301; KEGG R01061; MetaNetX MNXR100040

15. Glyceraldehyde-3-phosphate dehydrogenase (NAD(P)+) (phosphorylating), EC 1.2.1.13, 1.2.1.59
   3-Phospho-D-glyceroyl phosphate + H+ + NADPH => Glyceraldehyde 3-phosphate + NADP+ + Phosphate  (cytosol)
   Genes: NP_bin_48_GM000330
   Rhea 10296, 10297; KEGG R01063; MetaNetX MNXR100041

16. Phosphoglycerate kinase, EC 2.7.2.3
   3-Phospho-D-glycerate + ATP <=> 3-Phospho-D-glyceroyl phosphate + ADP  (cytosol)
   Rhea http://identifiers.org/rhea/14801,http://identifiers.org/rhea/14802,http://identifiers.org/rhea/14803,http://identifiers.org/rhea/14804

17. Phosphofructokinase (ppi-dependent, EC 2.7.1.90
   D-Fructose 1,6-bisphosphate + H+ + Phosphate => D-Fructose 6-phosphate + Diphosphate  (cytosol)
   Rhea 13613, 13614; MetaNetX MNXR102512

18. Phosphoglycerate mutase, EC 5.4.2.1, 5.4.2.11, 5.4.2.12
   D-Glycerate 2-phosphate <=> 3-Phospho-D-glycerate  (cytosol)
   Genes: NP_bin_48_GM001279
   Rhea 15901, 15902; KEGG R01518; MetaNetX MNXR102547

19. 1,4-alpha-glucan branching enzyme (glycogen -> bglycogen), EC 2.4.1.18
   Glycogen C6H10O5 => Branching glycogen  (cytosol)
   Genes: NP_bin_48_GM001234
   MetaNetX MNXR100155

20. Glycogen debranching enzyme (bglycogen -> glycogen), EC 2.4.1.18
   Branching glycogen => Glycogen C6H10O5  (cytosol)
   MetaNetX MNXR100155

Genes: NP_bin_48_GM000544, NP_bin_48_GM000023, NP_bin_48_GM000600, NP_bin_48_GM000393, NP_bin_48_GM000330, NP_bin_48_GM000633, NP_bin_48_GM000148, NP_bin_48_GM000149, NP_bin_48_GM001234, NP_bin_48_GM001228, NP_bin_48_GM001229, NP_bin_48_GM000140, NP_bin_48_GM000888, NP_bin_48_GM001207, NP_bin_48_GM001247, NP_bin_48_GM001279, NP_bin_48_GM000208, NP_bin_48_GM000889